2702.498 (emmamglass/bacterialvaginosis_interactions): Cysteine and methionine metabolism
Organism: Gardnerella vaginalis
17 reactions and 17 genes.
The model file names no subsystems; reactions are grouped by the subsystem or pathway that their identifiers have in BiGG, VMH, KEGG or MetaCyc, so a group may be only a fragment of its pathway.
Gene identifiers with a prefix, such as gva:HMPREF0424_0569, appear to be sequence matches in KEGG and can belong to other species.

reaction | equation | compartment | EC | gene rule | PMID
L-Serine hydro-lyase (deaminating) | L-Serine ⇌ Dehydroalanine + H2O | cytosol | 4.3.1.17 | gva:HMPREF0424_0569 | -
Serine Acetyltransferase | Acetyl-CoA + L-Serine ⇌ O-Acetyl-L-serine + CoA | cytosol | 2.3.1.30 | mpl:Mpal_1220 or gvh:HMPREF9231_0552 | -
Cysteine Synthase | H2S + O-Acetyl-L-serine → Acetate + L-Cysteine | cytosol | 2.5.1.47, 2.5.1.65 | pfla:Pflav_073950 or gva:HMPREF0424_0549 | -
CGT | Mercaptopyruvate + L-Glutamate ⇌ L-Cysteine + 2-Oxoglutarate | cytosol | 2.6.1.1, 2.6.1.3 | gva:HMPREF0424_1220 | -
L-Cysteate:2-oxoglutarate aminotransferase | L-Cysteate + 2-Oxoglutarate ⇌ 3-Sulfopyruvate + L-Glutamate | cytosol | 2.6.1.1 | gva:HMPREF0424_1220 | -
3-Sulfino-L-Alanine:2-Oxoglutarate Aminotransferase | 3-Sulfinoalanine + 2-Oxoglutarate ⇌ 3-Sulfinopyruvate + L-Glutamate | cytosol | 2.6.1.1 | gva:HMPREF0424_1220 | -
(R)-2-hydroxyacid:NAD+ oxidoreductase | (2R)-3-Sulfolactate + NAD ⇌ NADH + H+ + 3-Sulfopyruvate | cytosol | 1.1.1.272, 1.1.1.337 | gva:HMPREF0424_0584 | -
3-Mercaptolactate:NAD+ oxidoreductase | 3-Mercaptolactate + NAD ⇌ NADH + H+ + Mercaptopyruvate | cytosol | 1.1.1.27 | gvh:HMPREF9231_0845 | -
Homoserine O-Succinyltransferase | Succinyl-CoA + L-Homoserine → O-Succinyl-L-homoserine + CoA | cytosol | 2.3.1.46 | gva:HMPREF0424_0141 | -
Acetyl-CoA:L-homoserine O-acetyltransferase | Acetyl-CoA + L-Homoserine → CoA + O-Acetyl-L-homoserine | cytosol | 2.3.1.31 | gva:HMPREF0424_0141 | -
O-Acetyl-L-Homoserine:Hydrogen Sulfide S-(3-Amino-3-Carboxypropyl)Transferase | H2S + O-Acetyl-L-homoserine → Homocysteine + Acetate | cytosol | 2.5.1.49, 4.2.99.10 | gva:HMPREF0424_0640 | -
5-Methyltetrahydrofolate:L-homocysteine S-methyltransferase | Homocysteine + 5-Methyltetrahydrofolate ⇌ L-Methionine + Tetrahydrofolate | cytosol | 2.1.1.13 | daa:AKL17_2636 | -
Methionine Adenosyltransferase | L-Methionine + H2O + ATP → Phosphate + PPi + S-Adenosyl-L-methionine + H+ | cytosol | 2.5.1.6 | gva:HMPREF0424_0913 | -
DNA (cytosine-5-)-methyltransferase | S-Adenosyl-L-methionine + DNA cytosine ⇌ S-Adenosyl-homocysteine + DNA 5-methylcytosine + H+ | cytosol | 2.1.1.37 | sgq:SGLAD_v1c04160 or mbh:MMB_0688 or dsw:QR90_05065 | -
S-Adenosyl-L-homocysteine homocysteinylribohydrolase | H2O + S-Adenosyl-homocysteine ⇌ S-Ribosylhomocysteine + Adenine | cytosol | 3.2.2.9 | gva:HMPREF0424_0220 | -
5'-methylthioadenosine nucleosidase | 5-Methylthioadenosine + H2O ⇌ 5-Methylthio-D-ribose + Adenine | cytosol | 3.2.2.16, 3.2.2.9 | gva:HMPREF0424_0220 | -
5-Methyltetrahydropteroyltriglutamate---Homocysteine S-Methyltransferase | Homocysteine + 5-Methyltetrahydropteroyltri-L-glutamate → L-Methionine + Tetrahydropteroyltri-L-glutamate | cytosol | 2.1.1.14 | gva:HMPREF0424_0934 | -